One subsystem of faecalibacterium_taiwanense (brovolia/bacmodel), a genome-scale metabolic model of Faecalibacterium taiwanense: 5 reactions and 1 gene.

reaction | equation | compartment | EC | gene rule | PMID
Ethanol:NADP+ oxidoreductase | NADP + Ethanol <-> H+ + NADPH + Acetaldehyde | cytosol | 1.1.1.2 | scaffold1_size448814_174 | -
Glycerol:NADP+ oxidoreductase | NADP + Glycerol <-> H+ + NADPH + D-Glyceraldehyde | cytosol | 1.1.1.2 | scaffold1_size448814_174 | -
(R)-Mevalonate:NADP+ oxidoreductase | NADPH + Mevaldate -> NADP + Mevalonic acid | cytosol | 1.1.1.2 | scaffold1_size448814_174 | -
indole-3-ethanol:NADP+ oxidoreductase | NADP + Tryptophol <-> H+ + NADPH + Indoleacetaldehyde | cytosol | 1.1.1.2 | scaffold1_size448814_174 | -
6-Hydroxyhexanoate:NADP+ oxidoreductase | NADP + 6-Hydroxyhexanoate <-> H+ + NADPH + 6-Oxohexanoate | cytosol | 1.1.1.2 | scaffold1_size448814_174 | -

Subsystem: erythritol biosynthesis I